One subsystem of BiGGr 316407_41, a genome-scale metabolic model of Escherichia coli str. K-12 substr. W3110 (genome 316407.41): 39 reactions and 11 genes.
The model file names no subsystems; reactions are grouped by the subsystem or pathway that their identifiers have in BiGG, VMH, KEGG or MetaCyc, so a group may be only a fragment of its pathway.

1. Glycerophosphodiester phosphodiesterase (Glycerophosphocholine), EC 3.1.4.2, 3.1.4.46
   choline alfoscerate + H2O => choline + sn-glycerol 3-phosphate(2-) + hydron  (cytosol)
   Genes: IHCJIIMH_03754

2. CDP-diacylglycerol synthetase (n-C16:0), EC 2.7.7.41
   CTP(4-) + hydron + 1,2-dihexadecanoyl-sn-glycerol-3-phosphate(2-) => CDP-dipalmitoyl-sn-glycerol(2-) + diphosphate(3-)  (cytosol)
   Genes: IHCJIIMH_00169

3. CDP-Diacylglycerol pyrophostatase (n-C16:0), EC 3.6.1.26
   CDP-dipalmitoyl-sn-glycerol(2-) + H2O => cytidine 5'-monophosphate(2-) + 2 hydron + 1,2-dihexadecanoyl-sn-glycerol-3-phosphate(2-)  (cytosol)
   Genes: IHCJIIMH_03271

4. aldose reductase (acetol)
   hydroxyacetone + hydron + NADH(2-) => (R)-propane-1,2-diol + NAD(1-)  (cytosol)
   Genes: IHCJIIMH_03241

5. Phosphatidate phosphatase (n-C16:0), EC 3.1.3.4
   H2O + 1,2-dihexadecanoyl-sn-glycerol-3-phosphate(2-) => 1,2-dipalmitoyl-sn-glycerol + phosphate  (cytosol)
   Genes: IHCJIIMH_01228

6. diacylglycerol kinase (n-C16:0), EC 2.7.1.107
   1,2-dipalmitoyl-sn-glycerol + ATP(4-) => ADP(3-) + hydron + 1,2-dihexadecanoyl-sn-glycerol-3-phosphate(2-)  (cytosol)
   Genes: IHCJIIMH_03963

7. Glycerophosphodiester phosphodiesterase (Glycerophosphoinositol), EC 3.1.4.44
   1-(sn-glycero-3-O-phosphonato)-1D-myo-inositol + H2O => sn-glycerol 3-phosphate(2-) + hydron + myo-inositol  (cytosol)
   Genes: IHCJIIMH_03754

8. Glycerophosphodiester phosphodiesterase (Glycerophosphocholine), EC 3.1.4.2, 3.1.4.46
   choline alfoscerate + H2O => choline + sn-glycerol 3-phosphate(2-) + hydron  (periplasm)
   Genes: IHCJIIMH_02166

9. Glycerophosphodiester phosphodiesterase (Glycerophosphoinositol), EC 3.1.4.44
   1-(sn-glycero-3-O-phosphonato)-1D-myo-inositol + H2O => sn-glycerol 3-phosphate(2-) + hydron + myo-inositol  (periplasm)
   Genes: IHCJIIMH_02166

10. Glycerophosphodiester phosphodiesterase (Glycerophosphoserine), EC 3.1.4.46
   sn-glycero-3-phosphoserine(1-) + H2O => sn-glycerol 3-phosphate(2-) + hydron + L-serine  (periplasm)
   Genes: IHCJIIMH_02166

11. Glycerophosphodiester phosphodiesterase (Glycerophosphoglycerol), EC 3.1.4.46
   sn-glycero-3-phosphoglycerol(1-) + H2O => sn-glycerol 3-phosphate(2-) + glycerol + hydron  (cytosol)
   Genes: IHCJIIMH_03754

12. Lysophospholipase L2 (2-acylglycerophosphoethanolamine, n-C14:0)
   PE(0:0/14:0) + H2O => glycerophosphatidylethanolamine + hydron + tetradecanoate  (cytosol)
   Genes: IHCJIIMH_03365

13. Glycerophosphodiester phosphodiesterase (Glycerophosphoethanolamine), EC 3.1.4.2, 3.1.4.46
   glycerophosphatidylethanolamine + H2O => ethanolaminium(1+) + sn-glycerol 3-phosphate(2-) + hydron  (cytosol)
   Genes: IHCJIIMH_03754

14. Phospholipase A1 (phosphatidylethanolamine, n-C16:0) (periplasm), EC 3.1.1.32
   H2O + 1,2-dihexadecanoyl-sn-glycero-3-phosphoethanolamine zwitterion => 2-hexadecanoyl-sn-glycero-3-phosphoethanolamine zwitterion + hydron + hexadecanoate  (periplasm)
   Genes: IHCJIIMH_03369

15. Lysophospholipase L2 (2-acylglycerophosphoethanolamine, n-C18:0), EC 3.1.1.5
   2-octadecanoyl-sn-glycero-3-phosphoethanolamine + H2O => glycerophosphatidylethanolamine + hydron + octadecanoate  (cytosol)
   Genes: IHCJIIMH_03365

16. 2-acyl-glycerophospho-ethanolamine acyltransferase (n-C18:0), EC 2.3.1.40
   2-octadecanoyl-sn-glycero-3-phosphoethanolamine + ATP(4-) + octadecanoate => adenosine 5'-monophosphate(2-) + 1,2-distearoylphosphatidylethanolamine zwitterion + diphosphate(3-)  (cytosol)
   Genes: IHCJIIMH_02767

17. Phospholipase A1 (phosphatidylethanolamine, n-C18:0) (periplasm), EC 3.1.1.32
   H2O + 1,2-distearoylphosphatidylethanolamine zwitterion => 2-octadecanoyl-sn-glycero-3-phosphoethanolamine + hydron + octadecanoate  (periplasm)
   Genes: IHCJIIMH_03369

18. Phosphatidate phosphatase (periplasmic, n-C14:0)
   H2O + 1,2-dimyrsitoylphosphatidate(2-) => 1,2 ditetradecanoylglycerol + phosphate  (periplasm)
   Genes: IHCJIIMH_01228

19. Phosphatidate phosphatase (periplasmic, n-C16:0), EC 3.1.3.4
   H2O + 1,2-dihexadecanoyl-sn-glycerol-3-phosphate(2-) => 1,2-dipalmitoyl-sn-glycerol + phosphate  (periplasm)
   Genes: IHCJIIMH_01228

20. Glycerophosphodiester phosphodiesterase (Glycerophosphoserine), EC 3.1.4.46
   sn-glycero-3-phosphoserine(1-) + H2O => sn-glycerol 3-phosphate(2-) + hydron + L-serine  (cytosol)
   Genes: IHCJIIMH_03754

21. Lysophospholipase L1 (2-acylglycerophosphoglycerol, n-C18:0) (periplasm)
   1-octadecanoyl-sn-glycero-3-phospho-(1'-sn-glycerol)(1-) + H2O => sn-glycero-3-phosphoglycerol(1-) + hydron + octadecanoate  (periplasm)
   Genes: IHCJIIMH_00401

22. Glycerophosphodiester phosphodiesterase (Glycerophosphoglycerol), EC 3.1.4.46
   sn-glycero-3-phosphoglycerol(1-) + H2O => sn-glycerol 3-phosphate(2-) + glycerol + hydron  (periplasm)
   Genes: IHCJIIMH_02166

23. Lysophospholipase L1 (2-acylglycerophosphoglycerol, n-C16:0) (periplasm)
   1-hexadecanoyl-sn-glycero-3-phospho-(1'-sn-glycerol)(1-) + H2O => sn-glycero-3-phosphoglycerol(1-) + hydron + hexadecanoate  (periplasm)
   Genes: IHCJIIMH_00401

24. Phospholipase A2 (phosphatidylethanolamine, n-C16:0) (periplasm)
   H2O + 1,2-dihexadecanoyl-sn-glycero-3-phosphoethanolamine zwitterion => 1-hexadecanoyl-sn-glycero-3-phosphoethanolamine zwitterion + hydron + hexadecanoate  (periplasm)
   Genes: IHCJIIMH_03369

25. Lysophospholipase L1 (2-acylglycerophosphoethanolamine, n-C16:0) (periplasm)
   1-hexadecanoyl-sn-glycero-3-phosphoethanolamine zwitterion + H2O => glycerophosphatidylethanolamine + hydron + hexadecanoate  (periplasm)
   Genes: IHCJIIMH_00401

26. Glycerophosphodiester phosphodiesterase (Glycerophosphoethanolamine), EC 3.1.4.2, 3.1.4.46
   glycerophosphatidylethanolamine + H2O => ethanolaminium(1+) + sn-glycerol 3-phosphate(2-) + hydron  (periplasm)
   Genes: IHCJIIMH_02166

27. Lysophospholipase L1 (2-acylglycerophosphotidate, n-C18:0) (periplasm), EC 3.1.1.5
   1-stearoyl-sn-glycero-3-phosphate(2-) + H2O => sn-glycerol 3-phosphate(2-) + hydron + octadecanoate  (periplasm)
   Genes: IHCJIIMH_00401

28. Lysophospholipase L1 (2-acylglycerophosphoethanolamine, n-C14:0) (periplasm)
   1-myristoyl-sn-glycero-3-phosphoethanolamine zwitterion + H2O => glycerophosphatidylethanolamine + hydron + tetradecanoate  (periplasm)
   Genes: IHCJIIMH_00401

29. Lysophospholipase L1 (2-acylglycerophosphoglycerol, n-C14:0) (periplasm)
   1-tetradecanoyl-sn-glycero-3-phospho-(1'-sn-glycerol)(1-) + H2O => sn-glycero-3-phosphoglycerol(1-) + hydron + tetradecanoate  (periplasm)
   Genes: IHCJIIMH_00401

30. Lysophospholipase L2 (2-acylglycerophosphoethanolamine, n-C16:0), EC 3.1.1.5
   2-hexadecanoyl-sn-glycero-3-phosphoethanolamine zwitterion + H2O => glycerophosphatidylethanolamine + hydron + hexadecanoate  (cytosol)
   Genes: IHCJIIMH_03365

31. 2-acyl-glycerophospho-ethanolamine acyltransferase (n-C16:0), EC 2.3.1.40
   2-hexadecanoyl-sn-glycero-3-phosphoethanolamine zwitterion + ATP(4-) + hexadecanoate => adenosine 5'-monophosphate(2-) + 1,2-dihexadecanoyl-sn-glycero-3-phosphoethanolamine zwitterion + diphosphate(3-)  (cytosol)
   Genes: IHCJIIMH_02767

32. Phospholipase A2 (phosphatidate, n-C16:0) (periplasm), EC 3.1.1.4
   H2O + 1,2-dihexadecanoyl-sn-glycerol-3-phosphate(2-) => 1-palmitoyl-sn-glycerol 3-phosphate(2-) + hydron + hexadecanoate  (periplasm)
   Genes: IHCJIIMH_03369

33. Lysophospholipase L1 (2-acylglycerophosphotidate, n-C16:0) (periplasm), EC 3.1.1.5
   1-palmitoyl-sn-glycerol 3-phosphate(2-) + H2O => sn-glycerol 3-phosphate(2-) + hydron + hexadecanoate  (periplasm)
   Genes: IHCJIIMH_00401

34. Lysophospholipase L1 (2-acylglycerophosphotidate, n-C12:0) (periplasm), EC 3.1.1.5
   1-lauroyl-sn-glycerol 3-phosphate(2-) + H2O => dodecanoate + sn-glycerol 3-phosphate(2-) + hydron  (periplasm)
   Genes: IHCJIIMH_00401

35. Lysophospholipase L1 (2-acylglycerophosphoethanolamine, n-C12:0) (periplasm)
   PE(12:0/0:0) + H2O => dodecanoate + glycerophosphatidylethanolamine + hydron  (periplasm)
   Genes: IHCJIIMH_00401

36. Phospholipase A2 (phosphatidylethanolamine, n-C18:0) (periplasm)
   H2O + 1,2-distearoylphosphatidylethanolamine zwitterion => 1-stearoyl-sn-glycero-3-phosphoethanolamine + hydron + octadecanoate  (periplasm)
   Genes: IHCJIIMH_03369

37. Lysophospholipase L1 (2-acylglycerophosphoethanolamine, n-C18:0) (periplasm)
   1-stearoyl-sn-glycero-3-phosphoethanolamine + H2O => glycerophosphatidylethanolamine + hydron + octadecanoate  (periplasm)
   Genes: IHCJIIMH_00401

38. diacylglycerol kinase (n-C14:0)
   1,2 ditetradecanoylglycerol + ATP(4-) => ADP(3-) + hydron + 1,2-dimyrsitoylphosphatidate(2-)  (cytosol)
   Genes: IHCJIIMH_03963

39. Phosphatidate phosphatase (n-C14:0)
   H2O + 1,2-dimyrsitoylphosphatidate(2-) => 1,2 ditetradecanoylglycerol + phosphate  (cytosol)
   Genes: IHCJIIMH_01228

Subsystem: Glycerophospholipid metabolism